One subsystem of 84521.17 (emmamglass/ProbioticsAndWomensHealth), a genome-scale metabolic model of Dolosicoccus paucivorans: 7 reactions and 12 genes.
The model file names no subsystems; reactions are grouped by the subsystem or pathway that their identifiers have in BiGG, VMH, KEGG or MetaCyc, so a group may be only a fragment of its pathway.
The model names genes by KEGG entries, such as cbn:CbC4_1067. These are probably homologs, not this organism's own genes.

- (R)-S-Lactoylglutathione + H2O <=> GSH + D-Lactate + H+ in the cytosol. Glyoxalase Ii (EC 3.1.2.6), encoded by cbn:CbC4_1067 or bmeg:BG04_4055 or mmar:MODMU_0804 or adc:FOC79_06545 or shg:Sph21_3596 or phx:KGNDJEFE_00345.
- (R)-S-Lactoylglutathione <=> GSH + 2-Oxopropanal in the cytosol. (R)-S-Lactoylglutathione methylglyoxal-lyase (isomerizing) (EC 4.4.1.5), encoded by adc:FOC79_07695.
- NAD + D-Lactate <=> NADH + Pyruvate + H+ in the cytosol. D-Lactate Dehydrogenase (EC 1.1.1.28), encoded by eio:H9L01_04170.
- NTP + Pyruvate <=> NDP + Phosphoenolpyruvate + H+ in the cytosol. NTP:pyruvate O2-phosphotransferase (EC 2.7.1.40), encoded by adc:FOC79_08215.
- CoA + Pyruvate <=> Acetyl-CoA + Formate in the cytosol. Pyruvate Formate Lyase (EC 2.3.1.54), encoded by adc:FOC79_09155.
- L-Lactate + O2 => H2O + CO2 + Acetate in the cytosol. (S)-Lactate:oxygen 2-oxidoreductase(decarboxylating) (EC 1.13.12.4), encoded by hlr:HALLA_15205.
- H2O + Acetylphosphate => Phosphate + Acetate + H+ in the cytosol. Acylphosphatase (EC 3.6.1.7), encoded by bck:BCO26_1740.

Subsystem: Pyruvate metabolism